Cardiolipin Biosynthesis CL(13:0/21:0/21:0/24:0) (SMP0195900)

Organism: Homo sapiens
Category: Metabolite Pathway / Metabolic

Description
Cardiolipin (CL) is an important component of the inner mitochondrial membrane where it constitutes about 20% of the total lipid composition. It is essential for the optimal function of numerous enzymes that are involved in mitochondrial energy metabolism (Wikipedia). Cardiolipin biosynthesis occurs mainly in the mitochondria, but there also exists an alternative synthesis route for CDP-diacylglycerol that takes place in the endoplasmic reticulum. This second route may supplement this pathway. All membrane-localized enzymes are coloured dark green in the image. First, dihydroxyacetone phosphate (or glycerone phosphate) from glycolysis is used by the cytosolic enzyme glycerol-3-phosphate dehydrogenase [NAD(+)] to synthesize sn-glycerol 3-phosphate. Second, the mitochondrial outer membrane enzyme glycerol-3-phosphate acyltransferase esterifies an acyl-group to the sn-1 position of sn-glycerol 3-phosphate to form 1-acyl-sn-glycerol 3-phosphate (lysophosphatidic acid or LPA). Third, the enzyme 1-acyl-sn-glycerol-3-phosphate acyltransferase converts LPA into phosphatidic acid (PA or 1,2-diacyl-sn-glycerol 3-phosphate) by esterifying an acyl-group to the sn-2 position of the glycerol backbone. PA is then transferred to the inner mitochondrial membrane to continue cardiolipin synthesis. Fourth, magnesium-dependent phosphatidate cytidylyltransferase catalyzes the conversion of PA into CDP-diacylglycerol. Fifth, CDP-diacylglycerol--glycerol-3-phosphate 3-phosphatidyltransferase synthesizes phosphatidylglycerophosphate (PGP). Sixth, phosphatidylglycerophosphatase and protein-tyrosine phosphatase dephosphorylates PGP to form phosphatidylglycerol (PG). Last, cardiolipin synthase catalyzes the synthesis of cardiolipin by transferring a phosphatidyl group from a second CDP-diacylglycerol to PG. It requires a divalent metal cation cofactor.

References
PMID 16678169, PMID 21173190, PMID 22409430, PMID 18238778, PMID 16460752, PMID 24549054, PMID 7772607, PMID 14702039, PMID 17974005